Metabolic pathways - Cariama cristata (Red-legged seriema) (part 5 of 11)
KEGG pathway ccri01100
Organism: Cariama cristata (Red-legged seriema) (Eukaryotes > Animals > Birds > Cariamiformes)
The steps and any description are KEGG's general ones. This genome's genes are matched to them by orthology.

Tryptophan metabolism, tryptophan => kynurenine => 2-aminomuconate (module M00038, partly present):
1) L-Tryptophan <=> L-Formylkynurenine. L-Tryptophan + Oxygen <=> L-Formylkynurenine (R00678, EC 1.13.11.11, 1.13.11.52). Catalysed by tryptophan 2,3-dioxygenase: TDO2 (104154449); indoleamine 2,3-dioxygenase: 104165066.
2) L-Formylkynurenine <=> L-Kynurenine. Reaction R01959. No gene is listed for this step.
3) L-Kynurenine <=> 3-Hydroxy-L-kynurenine. L-Kynurenine + Oxygen + NADPH + H+ <=> 3-Hydroxy-L-kynurenine + NADP+ + H2O (R01960, EC 1.14.13.9). Catalysed by kynurenine 3-monooxygenase: KMO (104161286).
4) 3-Hydroxy-L-kynurenine <=> 3-Hydroxyanthranilate. 3-Hydroxy-L-kynurenine + H2O <=> 3-Hydroxyanthranilate + L-Alanine (R02668, EC 3.7.1.3). Catalysed by kynureninase: KYNU (104164262).
5) 3-Hydroxyanthranilate <=> 2-Amino-3-carboxymuconate semialdehyde. 3-Hydroxyanthranilate + Oxygen <=> 2-Amino-3-carboxymuconate semialdehyde (R02665, EC 1.13.11.6). Catalysed by 3-hydroxyanthranilate 3,4-dioxygenase: HAAO (104157682).
6) 2-Amino-3-carboxymuconate semialdehyde <=> 2-Aminomuconate semialdehyde. 2-Amino-3-carboxymuconate semialdehyde <=> 2-Aminomuconate semialdehyde + CO2 (R04323, EC 4.1.1.45). Catalysed by aminocarboxymuconate-semialdehyde decarboxylase: ACMSD (104163057).
7) 2-Aminomuconate semialdehyde <=> 2-Aminomuconate. 2-Aminomuconate semialdehyde + NAD+ + H2O <=> 2-Aminomuconate + H+ + NADH (R03889, EC 1.2.1.32). Catalysed by aminomuconate-semialdehyde dehydrogenase: ALDH8A1 (104166470).

Malonate semialdehyde pathway, propanoyl-CoA => acetyl-CoA (module M00013, partly present):
1) Propanoyl-CoA <=> Propenoyl-CoA. Electron-transferring flavoprotein + Propanoyl-CoA <=> Reduced electron-transferring flavoprotein + Propenoyl-CoA (R04432, EC 1.3.8.1). Catalysed by butyryl-CoA dehydrogenase: ACADS. Alternatively: Propanoyl-CoA + Oxygen <=> Propenoyl-CoA + Hydrogen peroxide (R12356, EC 1.3.3.6). Catalysed by acyl-CoA oxidase: ACOX1, ACOX3.
2) Propenoyl-CoA <=> 3-Hydroxypropionyl-CoA. 3-Hydroxypropionyl-CoA <=> Propenoyl-CoA + H2O (R03045, EC 4.2.1.17). Catalysed by enoyl-CoA hydratase / 3-hydroxyacyl-CoA dehydrogenase / 3,2-trans-enoyl-CoA isomerase: EHHADH; enoyl-CoA hydratase / long-chain 3-hydroxyacyl-CoA dehydrogenase: HADHA.
3) 3-Hydroxypropionyl-CoA <=> 3-Hydroxypropanoate. 3-Hydroxypropanoate + CoA <=> 3-Hydroxypropionyl-CoA + H2O (R03158, EC 3.1.2.4). Catalysed by 3-hydroxyisobutyryl-CoA hydrolase: HIBCH (104158942).
4) 3-Hydroxypropanoate <=> 3-Oxopropanoate. Reaction R01608. No gene is listed for this step.
5) 3-Oxopropanoate <=> Acetyl-CoA. 3-Oxopropanoate + CoA + NAD+ <=> Acetyl-CoA + CO2 + NADH + H+ (R00705, EC 1.2.1.18, 1.2.1.27). Catalysed by malonate-semialdehyde dehydrogenase (acetylating) / methylmalonate-semialdehyde dehydrogenase: ALDH6A1 (104168608). Alternatively: 3-Oxopropanoate + CoA + NADP+ <=> Acetyl-CoA + CO2 + NADPH + H+ (R00706, EC 1.2.1.18). Catalysed by malonate-semialdehyde dehydrogenase (acetylating) / methylmalonate-semialdehyde dehydrogenase: ALDH6A1.

Heme biosynthesis, plants and bacteria, glutamate => heme (module M00121, partly present):
1) L-Glutamate <=> L-Glutamyl-tRNA(Glu). tRNA(Glu) + L-Glutamate + ATP <=> L-Glutamyl-tRNA(Glu) + Diphosphate + AMP (R05578, EC 6.1.1.17). Catalysed by glutamyl-tRNA synthetase: EARS2 (104154779); bifunctional glutamyl/prolyl-tRNA synthetase: EPRS1 (104157345).
2) L-Glutamyl-tRNA(Glu) <=> (S)-4-Amino-5-oxopentanoate. Reaction R04109. No gene is listed for this step.
3) (S)-4-Amino-5-oxopentanoate <=> 5-Aminolevulinate. Reaction R02272. No gene is listed for this step.
4) 5-Aminolevulinate <=> Porphobilinogen. 2 5-Aminolevulinate <=> Porphobilinogen + 2 H2O (R00036, EC 4.2.1.24). Catalysed by porphobilinogen synthase: ALAD (104165981).
5) Porphobilinogen <=> Hydroxymethylbilane. 4 Porphobilinogen + H2O <=> Hydroxymethylbilane + 4 Ammonia (R00084, EC 2.5.1.61). Catalysed by hydroxymethylbilane synthase: HMBS (104165295).
6) Hydroxymethylbilane <=> Uroporphyrinogen III. Hydroxymethylbilane <=> Uroporphyrinogen III + H2O (R03165, EC 4.2.1.75). Catalysed by uroporphyrinogen-III synthase: UROS (104164815).
7) Uroporphyrinogen III <=> Coproporphyrinogen III. Uroporphyrinogen III <=> Coproporphyrinogen III + 4 CO2 (R03197, EC 4.1.1.37). Catalysed by uroporphyrinogen decarboxylase: UROD (104159941).
8) Coproporphyrinogen III <=> Protoporphyrinogen IX. Coproporphyrinogen III + Oxygen <=> Protoporphyrinogen IX + 2 CO2 + 2 H2O (R03220, EC 1.3.3.3). Catalysed by coproporphyrinogen III oxidase: CPOX (104155980).
9) Protoporphyrinogen IX <=> Protoporphyrin. Reaction R03222 or R09489 or R12605. No gene is listed for this step.
10) Protoporphyrin <=> Heme. Reaction R00310. No gene is listed for this step.

NAD biosynthesis, tryptophan => quinolinate => NAD (module M00912, partly present):
1) L-Tryptophan <=> L-Formylkynurenine. Reaction R00678 (TDO2, 104165066), as in step 1 of module M00038.
2) L-Formylkynurenine <=> L-Kynurenine. Reaction R01959. No gene is listed for this step.
3) L-Kynurenine <=> 3-Hydroxy-L-kynurenine. Reaction R01960 (KMO), as in step 3 of module M00038.
4) 3-Hydroxy-L-kynurenine <=> 3-Hydroxyanthranilate. Reaction R02668 (KYNU), as in step 4 of module M00038.
5) 3-Hydroxyanthranilate <=> 2-Amino-3-carboxymuconate semialdehyde. Reaction R02665 (HAAO), as in step 5 of module M00038.
6) 2-Amino-3-carboxymuconate semialdehyde <=> Quinolinate. Quinolinate + H2O <=> 2-Amino-3-carboxymuconate semialdehyde (R04293). Non-enzymatic.
7) Quinolinate <=> Nicotinate D-ribonucleotide. Reaction R03348. No gene is listed for this step.
8) Nicotinate D-ribonucleotide <=> Deamino-NAD+. ATP + Nicotinate D-ribonucleotide <=> Diphosphate + Deamino-NAD+ (R03005, EC 2.7.7.1, 2.7.7.18). Catalysed by nicotinamide mononucleotide adenylyltransferase: NMNAT1 (104163909), NMNAT3 (104168691).
9) Deamino-NAD+ <=> NAD+. ATP + Deamino-NAD+ + L-Glutamine + H2O <=> AMP + Diphosphate + NAD+ + L-Glutamate (R00257, EC 6.3.5.1). Catalysed by NAD+ synthase (glutamine-hydrolysing): NADSYN1 (104155191).

O-glycan biosynthesis, mucin type core (module M00056, partly present):
1) [Protein]-L-serine + UDP-N-acetyl-D-galactosamine <=> Tn antigen. UDP-N-acetyl-D-galactosamine + [Protein]-L-serine <=> UDP + Tn antigen (R05907, EC 2.4.1.41). Catalysed by polypeptide N-acetylgalactosaminyltransferase: GALNT7 (104155482), GALNT1 (104155848), GALNT16 (104158990), GALNT8 (104159413), 104159516, GALNT3 (104160163), GALNT14 (104161450), 104161571, GALNT2 (104161756), 104162813, GALNT12 (104164602), GALNT11 (104166784), 104168275, GALNT15 (104168784).
2) Tn antigen <=> Thomsen-Friedenreich antigen. UDP-D-galactose + Tn antigen <=> UDP + Thomsen-Friedenreich antigen (R05908, EC 2.4.1.122). Catalysed by glycoprotein-N-acetylgalactosamine 3-beta-galactosyltransferase: C1GALT1 (104159858); C1GALT1-specific chaperone 1: C1GALT1C1 (104160707).
3) Thomsen-Friedenreich antigen <=> (Gal)1 (GalNAc)1 (GlcNAc)1 (Ser/Thr)1. UDP-N-acetyl-D-glucosamine + Thomsen-Friedenreich antigen <=> UDP + G00025 (R05912, EC 2.4.1.102). Catalysed by beta-1,3-galactosyl-O-glycosyl-glycoprotein beta-1,6-N-acetylglucosaminyltransferase: GCNT1 (104163473); N-acetylglucosaminyltransferase 3, mucin type: GCNT3 (104168136); beta-1,6-N-acetylglucosaminyltransferase 4: GCNT4 (104163963).
4) From the product of step 1: Tn antigen <=> (GalNAc)1 (GlcNAc)1 (Ser/Thr)1. Reaction R05909. No gene is listed for this step.
5) (GalNAc)1 (GlcNAc)1 (Ser/Thr)1 <=> (GalNAc)1 (GlcNAc)2 (Ser/Thr)1. UDP-N-acetyl-D-glucosamine + G00028 <=> UDP + G00029 (R05915, EC 2.4.1.148). Catalysed by N-acetylglucosaminyltransferase 3, mucin type: GCNT3.
6) From the product of step 1: Tn antigen <=> (GalNAc)1 (GlcNAc)1 (Ser/Thr)1. UDP-N-acetyl-D-glucosamine + Tn antigen <=> UDP + G00031 (R05910, EC 2.4.1.102). Catalysed by beta-1,3-galactosyl-O-glycosyl-glycoprotein beta-1,6-N-acetylglucosaminyltransferase: GCNT1.

C5 isoprenoid biosynthesis, mevalonate pathway (module M00095, partly present):
1) Acetyl-CoA <=> Acetoacetyl-CoA. Reaction R00238 (ACAT2, 104155757, 104161533, HADHB, ACAA1), as in step 28 of module M00087.
2) Acetoacetyl-CoA + Acetyl-CoA <=> (S)-3-Hydroxy-3-methylglutaryl-CoA. (S)-3-Hydroxy-3-methylglutaryl-CoA + CoA <=> Acetyl-CoA + H2O + Acetoacetyl-CoA (R01978, EC 2.3.3.10). Catalysed by hydroxymethylglutaryl-CoA synthase: 104162318, HMGCS1 (104166790).
3) (S)-3-Hydroxy-3-methylglutaryl-CoA <=> (R)-Mevalonate. (R)-Mevalonate + CoA + 2 NADP+ <=> (S)-3-Hydroxy-3-methylglutaryl-CoA + 2 NADPH + 2 H+ (R02082, EC 1.1.1.34). Catalysed by hydroxymethylglutaryl-CoA reductase (NADPH): HMGCR (104167304).
4) (R)-Mevalonate <=> (R)-5-Phosphomevalonate. ATP + (R)-Mevalonate <=> ADP + (R)-5-Phosphomevalonate (R02245, EC 2.7.1.36). Catalysed by mevalonate kinase: MVK (104155012).
5) (R)-5-Phosphomevalonate <=> (R)-5-Diphosphomevalonate. Reaction R03245. No gene is listed for this step.
6) (R)-5-Diphosphomevalonate <=> Isopentenyl diphosphate. Reaction R01121. No gene is listed for this step.
7) Isopentenyl diphosphate <=> Dimethylallyl diphosphate (R01123, EC 5.3.3.2). Catalysed by isopentenyl-diphosphate Delta-isomerase: 104164680.

Heparan sulfate degradation (module M00078, partly present):
1) Heparan sulfate <=> (GlcA)2 (GlcN)1 (GlcNAc)1 (LIdoA)1 (S)4. Heparan sulfate + H2O <=> Heparan sulfate + G13034 (R07811, EC 3.2.1.166). Catalysed by heparanase: HPSE (104165685).
2) (GlcA)2 (GlcN)1 (GlcNAc)1 (LIdoA)1 (S)4 <=> (GlcA)2 (GlcN)1 (GlcNAc)1 (LIdoA)1 (S)3. G13034 + H2O <=> G13035 + Sulfate (R07812, EC 3.1.6.13). Catalysed by iduronate 2-sulfatase: IDS (104155017).
3) (GlcA)2 (GlcN)1 (GlcNAc)1 (LIdoA)1 (S)3 <=> (GlcA)2 (GlcN)1 (GlcNAc)1 (S)3. G13035 + H2O <=> G13036 + L-Iduronic acid (R07813, EC 3.2.1.76). Catalysed by L-iduronidase: IDUA (104169477).
4) (GlcA)2 (GlcN)1 (GlcNAc)1 (S)3 <=> (GlcA)2 (GlcN)1 (GlcNAc)1 (S)2. Reaction R07814. No gene is listed for this step.
5) (GlcA)2 (GlcN)1 (GlcNAc)1 (S)2 <=> (GlcA)2 (GlcNAc)2 (S)2. Acetyl-CoA + G13037 <=> CoA + G13038 (R07815, EC 2.3.1.78). Catalysed by heparan-alpha-glucosaminide N-acetyltransferase: HGSNAT (104155717).
6) (GlcA)2 (GlcNAc)2 (S)2 <=> (GlcA)2 (GlcNAc)1 (S)2. Reaction R07816. No gene is listed for this step.
7) (GlcA)2 (GlcNAc)1 (S)2 <=> (GlcA)2 (GlcNAc)1 (S)1. Reaction R07817. No gene is listed for this step.
8) (GlcA)2 (GlcNAc)1 (S)1 <=> (GlcA)1 (GlcNAc)1 (S)1. Reaction R07818. No gene is listed for this step.
9) (GlcA)1 (GlcNAc)1 (S)1 <=> (GlcA)1 (GlcNAc)1. G09660 + H2O <=> G02632 + Sulfate (R07819, EC 3.1.6.14). Catalysed by N-acetylglucosamine-6-sulfatase: GNS.

Catecholamine biosynthesis, tyrosine => dopamine => noradrenaline => adrenaline (module M00042, partly present):
1) L-Tyrosine <=> 3,4-Dihydroxy-L-phenylalanine. L-Tyrosine + Oxygen <=> 3,4-Dihydroxy-L-phenylalanine + H2O (R00731, EC 1.14.18.1). Catalysed by tyrosinase: TYR (104166714). Alternatively: Tetrahydrobiopterin + L-Tyrosine + Oxygen <=> 3,4-Dihydroxy-L-phenylalanine + Dihydrobiopterin + H2O (R01815, EC 1.14.16.2). Catalysed by tyrosine 3-monooxygenase: 104158076, TH (104163520).
2) 3,4-Dihydroxy-L-phenylalanine <=> Dopamine. 3,4-Dihydroxy-L-phenylalanine <=> Dopamine + CO2 (R02080, EC 4.1.1.28). Catalysed by aromatic-L-amino-acid/L-tryptophan decarboxylase: DDC.
3) Dopamine <=> L-Noradrenaline. Dopamine + 2 Ascorbate + Oxygen <=> L-Noradrenaline + 2 Monodehydroascorbate + H2O (R02535, EC 1.14.17.1). Catalysed by dopamine beta-monooxygenase: DBH (104163012).
4) L-Noradrenaline <=> L-Adrenaline. Reaction R02533. No gene is listed for this step.

beta-Oxidation, peroxisome, VLCFA (module M00861, partly present):
1) (6Z,9Z,12Z,15Z,18Z,21Z)-Tetracosahexaenoyl-CoA => (2E,6Z,9Z,12Z,15Z,18Z,21Z)-Tetracosaheptaenoyl-CoA. (6Z,9Z,12Z,15Z,18Z,21Z)-Tetracosahexaenoyl-CoA + Oxygen <=> (2E,6Z,9Z,12Z,15Z,18Z,21Z)-Tetracosaheptaenoyl-CoA + Hydrogen peroxide (R07934, EC 1.3.3.6). Catalysed by acyl-CoA oxidase: ACOX1, ACOX3.
2) (2E,6Z,9Z,12Z,15Z,18Z,21Z)-Tetracosaheptaenoyl-CoA => (3R,6Z,9Z,12Z,15Z,18Z,21Z)-3-Hydroxytetracosahexaenoyl-CoA. Reaction R07935. No gene is listed for this step.
3) (3R,6Z,9Z,12Z,15Z,18Z,21Z)-3-Hydroxytetracosahexaenoyl-CoA => (6Z,9Z,12Z,15Z,18Z,21Z)-3-Oxotetracosahexaenoyl-CoA. Reaction R07936. No gene is listed for this step.
4) (6Z,9Z,12Z,15Z,18Z,21Z)-3-Oxotetracosahexaenoyl-CoA => (4Z,7Z,10Z,13Z,16Z,19Z)-Docosahexaenoyl-CoA. (4Z,7Z,10Z,13Z,16Z,19Z)-Docosahexaenoyl-CoA + Acetyl-CoA <=> CoA + (6Z,9Z,12Z,15Z,18Z,21Z)-3-Oxotetracosahexaenoyl-CoA (R07937, EC 2.3.1.16, 2.3.1.176). Catalysed by acetyl-CoA acyltransferase 1: ACAA1; sterol carrier protein 2: 104160382.
5) New starting compound: (6Z,9Z,12Z,15Z,18Z)-Tetracosapentaenoyl-CoA => (2E,6Z,9Z,12Z,15Z,18Z)-Tetracosahexaenoyl-CoA. (6Z,9Z,12Z,15Z,18Z)-Tetracosapentaenoyl-CoA + Oxygen <=> (2E,6Z,9Z,12Z,15Z,18Z)-Tetracosahexaenoyl-CoA + Hydrogen peroxide (R07950, EC 1.3.3.6). Catalysed by acyl-CoA oxidase: ACOX1, ACOX3.
6) (2E,6Z,9Z,12Z,15Z,18Z)-Tetracosahexaenoyl-CoA => (3R,6Z,9Z,12Z,15Z,18Z)-3-Hydroxytetracosapentaenoyl-CoA. Reaction R07951. No gene is listed for this step.
7) (3R,6Z,9Z,12Z,15Z,18Z)-3-Hydroxytetracosapentaenoyl-CoA => (6Z,9Z,12Z,15Z,18Z)-3-Oxotetracosapentaenoyl-CoA. Reaction R07952. No gene is listed for this step.
8) (6Z,9Z,12Z,15Z,18Z)-3-Oxotetracosapentaenoyl-CoA => (4Z,7Z,10Z,13Z,16Z)-Docosapentaenoyl-CoA. (4Z,7Z,10Z,13Z,16Z)-Docosapentaenoyl-CoA + Acetyl-CoA <=> CoA + (6Z,9Z,12Z,15Z,18Z)-3-Oxotetracosapentaenoyl-CoA (R07953, EC 2.3.1.16, 2.3.1.176). Catalysed by acetyl-CoA acyltransferase 1: ACAA1; sterol carrier protein 2: 104160382.

C21-Steroid hormone biosynthesis, progesterone => cortisol/cortisone (module M00109, partly present):
1) Progesterone <=> 17alpha-Hydroxyprogesterone. Progesterone + [Reduced NADPH---hemoprotein reductase] + Oxygen <=> 17alpha-Hydroxyprogesterone + [Oxidized NADPH---hemoprotein reductase] + H2O (R02211, EC 1.14.14.19). Catalysed by steroid 17alpha-monooxygenase / 17alpha-hydroxyprogesterone deacetylase: 104161242.
2) 17alpha-Hydroxyprogesterone <=> 11-Deoxycortisol. Reaction R03326. No gene is listed for this step.
3) 11-Deoxycortisol <=> Cortisol. Reaction R02843. No gene is listed for this step.
4) Cortisol <=> Cortisone. Cortisol + NAD+ <=> Cortisone + NADH + H+ (R02834, EC 1.1.1.-). Catalysed by corticosteroid 11-beta-dehydrogenase isozyme 2: HSD11B2 (104165908). Alternatively: Cortisol + NADP+ <=> Cortisone + NADPH + H+ (R02836, EC 1.1.1.146). Catalysed by corticosteroid 11-beta-dehydrogenase isozyme 1: HSD11B1L (104155984), 104161045, 104164947.

Urea cycle (module M00029, partly present):
1) Ammonia <=> Carbamoyl phosphate. 2 ATP + Ammonia + CO2 + H2O <=> 2 ADP + Orthophosphate + Carbamoyl phosphate (R00149, EC 6.3.4.16). Catalysed by carbamoyl-phosphate synthase (ammonia): CPS1 (104161143).
2) Carbamoyl phosphate + L-Ornithine <=> L-Citrulline. Carbamoyl phosphate + L-Ornithine <=> Orthophosphate + L-Citrulline (R01398, EC 2.1.3.3). Catalysed by ornithine carbamoyltransferase: OTC (104167795).
3) L-Citrulline + L-Aspartate <=> N-(L-Arginino)succinate. Reaction R01954. No gene is listed for this step.
4) N-(L-Arginino)succinate <=> L-Arginine + Fumarate. Reaction R01086. No gene is listed for this step.
5) L-Arginine <=> L-Ornithine + Urea. Reaction R00551 (ARG2), as in step 1 of module M00134.

Adenine ribonucleotide biosynthesis, IMP => ADP,ATP (module M00049, partly present):
1) IMP <=> N6-(1,2-Dicarboxyethyl)-AMP. GTP + IMP + L-Aspartate <=> GDP + Orthophosphate + N6-(1,2-Dicarboxyethyl)-AMP (R01135, EC 6.3.4.4). Catalysed by adenylosuccinate synthase: ADSS2 (104162655), ADSS1 (104167149).
2) N6-(1,2-Dicarboxyethyl)-AMP <=> AMP. Reaction R01083. No gene is listed for this step.
3) AMP => ADP. ATP + AMP <=> 2 ADP (R00127, EC 2.7.4.3). Catalysed by adenylate kinase: AK2 (104156329), AK4 (104158472), AK8 (104160166), AK5 (104161751), AK7 (104162842); adenylate kinase: AK6 (104159668); adenylate/nucleoside-diphosphate kinase: AK9. Alternatively: Nucleoside triphosphate + AMP <=> NDP + ADP (R00333, EC 2.7.4.10). Catalysed by nucleoside-triphosphate--adenylate kinase: AK3 (104156237).
4) ADP <=> ATP. ATP + NDP <=> ADP + Nucleoside triphosphate (R00331, EC 2.7.4.6). Catalysed by nucleoside-diphosphate kinase: 104154874, NME3, 104165285, NME7; adenylate/nucleoside-diphosphate kinase: AK9.

Inositol phosphate metabolism, Ins(1,3,4,5)P4 => Ins(1,3,4)P3 => myo-inositol (module M00131, partly present):
1) 1D-myo-Inositol 1,3,4,5-tetrakisphosphate <=> 1D-myo-Inositol 1,3,4-trisphosphate. 1D-myo-Inositol 1,3,4,5-tetrakisphosphate + H2O <=> 1D-myo-Inositol 1,3,4-trisphosphate + Orthophosphate (R03430, EC 3.1.3.56). Catalysed by inositol polyphosphate 5-phosphatase INPP5J/K: INPP5K (104155840), INPP5J (104165613).
2) 1D-myo-Inositol 1,3,4-trisphosphate <=> D-myo-Inositol 3,4-bisphosphate. Reaction R03427. No gene is listed for this step.
3) D-myo-Inositol 3,4-bisphosphate <=> 1D-myo-Inositol 3-phosphate. D-myo-Inositol 3,4-bisphosphate + H2O <=> 1D-myo-Inositol 3-phosphate + Orthophosphate (R04372, EC 3.1.3.66). Catalysed by inositol polyphosphate-4-phosphatase: 104161663, INPP4A (104169628).
4) 1D-myo-Inositol 3-phosphate <=> myo-Inositol. 1D-myo-Inositol 3-phosphate + H2O <=> myo-Inositol + Orthophosphate (R01187, EC 3.1.3.25). Catalysed by myo-inositol-1(or 4)-monophosphatase: IMPA1 (104155655), IMPA2 (104160207).

Glycosaminoglycan biosynthesis, linkage tetrasaccharide (module M00057, partly present):
1) [Protein]-L-serine <=> (Xyl)1 (Ser)1. UDP-D-xylose + [Protein]-L-serine <=> UDP + G00154 (R05925, EC 2.4.2.26). Catalysed by protein xylosyltransferase: XYLT1 (104159174), XYLT2 (104159614).
2) (Xyl)1 (Ser)1 <=> (Gal)1 (Xyl)1 (Ser)1. UDP-D-galactose + G00154 <=> UDP + G00155 (R05926, EC 2.4.1.133). Catalysed by xylosylprotein 4-beta-galactosyltransferase: B4GALT7 (104159877).
3) (Gal)1 (Xyl)1 (Ser)1 <=> (Gal)2 (Xyl)1 (Ser)1. UDP-D-galactose + G00155 <=> UDP + G00156 (R05927, EC 2.4.1.134). Catalysed by galactosylxylosylprotein 3-beta-galactosyltransferase: B3GALT6 (104154611).
4) (Gal)2 (Xyl)1 (Ser)1 <=> (Gal)2 (GlcA)1 (Xyl)1 (Ser)1. Reaction R05928. No gene is listed for this step.

Propanoyl-CoA metabolism, propanoyl-CoA => succinyl-CoA (module M00741, partly present):
1) Propanoyl-CoA <=> (S)-Methylmalonyl-CoA. ATP + Propanoyl-CoA + HCO3- <=> ADP + Orthophosphate + (S)-Methylmalonyl-CoA (R01859, EC 6.4.1.3). Catalysed by propionyl-CoA carboxylase alpha subunit: PCCA (104161466).
2) (S)-Methylmalonyl-CoA <=> (R)-Methylmalonyl-CoA. (R)-Methylmalonyl-CoA <=> (S)-Methylmalonyl-CoA (R02765, EC 5.1.99.1). Catalysed by methylmalonyl-CoA/ethylmalonyl-CoA epimerase: MCEE (104158587).
3) (R)-Methylmalonyl-CoA <=> Succinyl-CoA (R00833, EC 5.4.99.2). Catalysed by methylmalonyl-CoA mutase: MMUT (104164185).

Dermatan sulfate degradation (module M00076, partly present):
1) Dermatan sulfate <=> (GalNAc)2 (GlcA)1 (LIdoA)1 (S)3. Reaction R07820. No gene is listed for this step.
2) (GalNAc)2 (GlcA)1 (LIdoA)1 (S)3 <=> (GalNAc)2 (GlcA)1 (LIdoA)1 (S)2. G13041 + H2O <=> G13042 + Sulfate (R07821, EC 3.1.6.13). Catalysed by iduronate 2-sulfatase: IDS.
3) (GalNAc)2 (GlcA)1 (LIdoA)1 (S)2 <=> (GalNAc)2 (GlcA)1 (S)2. G13042 + H2O <=> G12336 + L-Iduronic acid (R07822, EC 3.2.1.76). Catalysed by L-iduronidase: IDUA.
4) (GalNAc)2 (GlcA)1 (S)2 <=> (GalNAc)2 (GlcA)1 (S)1. Reaction R07823. No gene is listed for this step.
5) (GalNAc)2 (GlcA)1 (S)1 <=> DWA-2. G13043 + H2O <=> DWA-2 + N-Acetylgalactosamine (R07824, EC 3.2.1.35). Catalysed by hyaluronoglucosaminidase: 104155790, 104161447, SPAM1 (104163895), 104169358.

Lipoic acid biosynthesis, plants and bacteria, octanoyl-ACP => dihydrolipoyl-E2/H (module M00881, partly present):
1) Octanoyl-[acp] <=> [Lipoyl-carrier protein E2]-N6-octanoyl-L-lysine. Octanoyl-[acp] + Lipoyl-carrier protein E2 <=> [Lipoyl-carrier protein E2]-N6-octanoyl-L-lysine + Acyl-carrier protein (R12427, EC 2.3.1.181). Catalysed by lipoyltransferase 1: LIPT1 (104157732).
2) [Lipoyl-carrier protein E2]-N6-octanoyl-L-lysine <=> Enzyme N6-(dihydrolipoyl)lysine. [Lipoyl-carrier protein E2]-N6-octanoyl-L-lysine + [Fe-S] cluster scaffold protein carrying a [4Fe-4S]2+ cluster + 2 S-Adenosyl-L-methionine + 2 Reduced [2Fe-2S] ferredoxin + 8 H+ <=> Enzyme N6-(dihydrolipoyl)lysine + [Fe-S] cluster scaffold protein + 2 Hydrogen sulfide + 4 Fe2+ + 2 L-Methionine + 2 5'-Deoxyadenosine + 2 Oxidized [2Fe-2S] ferredoxin (R12423, EC 2.8.1.8). Catalysed by lipoyl synthase: LIAS (104155130).
3) From the substrate of step 1: Octanoyl-[acp] <=> [Glycine cleavage system H]-N6-octanoyl-L-lysine. Reaction R12428. No gene is listed for this step.
4) [Glycine cleavage system H]-N6-octanoyl-L-lysine <=> Dihydrolipoylprotein. [Glycine cleavage system H]-N6-octanoyl-L-lysine + [Fe-S] cluster scaffold protein carrying a [4Fe-4S]2+ cluster + 2 S-Adenosyl-L-methionine + 2 Reduced [2Fe-2S] ferredoxin + 8 H+ <=> Dihydrolipoylprotein + [Fe-S] cluster scaffold protein + 2 Hydrogen sulfide + 4 Fe2+ + 2 L-Methionine + 2 5'-Deoxyadenosine + 2 Oxidized [2Fe-2S] ferredoxin (R12424, EC 2.8.1.8). Catalysed by lipoyl synthase: LIAS.

GPI-anchor remodeling (module M00983, partly present):
1) C22970 <=> C22971. C22970 + H2O <=> C22971 + Hexadecanoic acid (R13398, EC 3.-.-.-). Catalysed by GPI inositol-deacylase: PGAP1 (104154847).
2) C22971 <=> C22963. C22971 + H2O <=> C22963 + Ethanolamine phosphate (R13399, EC 3.1.-.-). Catalysed by ethanolamine phosphate phosphodiesterase: MPPE1 (104167376).
3) C22963 <=> C22964. Reaction R13394. No gene is listed for this step.
4) C22964 <=> C22965. C22964 + Stearoyl-CoA <=> C22965 + CoA (R13396, EC 2.3.1.-). Catalysed by post-GPI attachment to proteins factor 2: PGAP2 (104162598).

Serine biosynthesis, glycerate-3P => serine (module M00020, partly present):
1) 3-Phospho-D-glycerate <=> 3-Phosphonooxypyruvate. Reaction R01513. No gene is listed for this step.
2) 3-Phosphonooxypyruvate <=> O-Phospho-L-serine. O-Phospho-L-serine + 2-Oxoglutarate <=> 3-Phosphonooxypyruvate + L-Glutamate (R04173, EC 2.6.1.52). Catalysed by phosphoserine aminotransferase: PSAT1 (104162189).
3) O-Phospho-L-serine <=> L-Serine. O-Phospho-L-serine + H2O <=> L-Serine + Orthophosphate (R00582, EC 3.1.3.3). Catalysed by phosphoserine phosphatase: PSPH (104156666).

Creatine pathway (module M00047, partly present):
1) L-Arginine <=> Guanidinoacetate. L-Arginine + Glycine <=> L-Ornithine + Guanidinoacetate (R00565, EC 2.1.4.1). Catalysed by glycine amidinotransferase: GATM (104155600).
2) Guanidinoacetate <=> Creatine. Reaction R01883. No gene is listed for this step.
3) Creatine <=> Phosphocreatine. ATP + Creatine <=> ADP + Phosphocreatine (R01881, EC 2.7.3.2). Catalysed by creatine kinase: CKB (104156567), 104164456, 104166743.
4) Phosphocreatine <=> Creatinine. Phosphocreatine <=> Creatinine + Orthophosphate (R07420). Non-enzymatic.

Glycosphingolipid biosynthesis, ganglio series, LacCer => GT3 (module M00069, partly present):
1) Lactosylceramide <=> GM3. Reaction R05937. No gene is listed for this step.
2) GM3 <=> GD3. CMP-N-acetylneuraminate + GM3 <=> CMP + GD3 (R05940, EC 2.4.3.8). Catalysed by alpha-N-acetylneuraminate alpha-2,8-sialyltransferase (sialyltransferase 8A): ST8SIA1 (104168338).
3) GD3 <=> GT3. CMP-N-acetylneuraminate + GD3 <=> CMP + GT3 (R05947, EC 2.4.3.8). Catalysed by alpha-N-acetyl-neuraminate alpha-2,8-sialyltransferase (sialyltransferase 8E): ST8SIA5 (104158659); alpha-N-acetylneuraminate alpha-2,8-sialyltransferase (sialyltransferase 8A): ST8SIA1.

Phosphatidylethanolamine (PE) biosynthesis, PA => PS => PE (module M00093, partly present):
1) Phosphatidate <=> CDP-diacylglycerol. CTP + Phosphatidate <=> Diphosphate + CDP-diacylglycerol (R01799, EC 2.7.7.41). Catalysed by phosphatidate cytidylyltransferase: CDS2 (104164801), CDS1 (104166917).
2) CDP-diacylglycerol <=> Phosphatidylserine. Reaction R01800. No gene is listed for this step.
3) Phosphatidylserine <=> Phosphatidylethanolamine. Phosphatidylserine <=> Phosphatidylethanolamine + CO2 (R02055, EC 4.1.1.65). Catalysed by phosphatidylserine decarboxylase: PISD (104168111).

Further reactions:
- Obtusifoliol <=> 4alpha-Methyl-5alpha-ergosta-8,14,24(28)-trien-3beta-ol. Obtusifoliol + 3 [Reduced NADPH---hemoprotein reductase] + 3 Oxygen <=> 4alpha-Methyl-5alpha-ergosta-8,14,24(28)-trien-3beta-ol + Formate + 3 [Oxidized NADPH---hemoprotein reductase] + 4 H2O (R05731, EC 1.14.14.154). Catalysed by sterol 14alpha-demethylase: 104164522.
- Delta7-Avenasterol <=> 5-Dehydroavenasterol. Delta7-Avenasterol + 2 Ferrocytochrome b5 + Oxygen + 2 H+ <=> 5-Dehydroavenasterol + 2 Ferricytochrome b5 + 2 H2O (R07486, EC 1.14.19.20). Catalysed by Delta7-sterol 5-desaturase: SC5D.
- 5-Dehydroavenasterol <=> Isofucosterol (R07487, EC 1.3.1.21). Catalysed by 7-dehydrocholesterol reductase: DHCR7.
- Isofucosterol <=> beta-Sitosterol. Isofucosterol + NADPH + H+ <=> beta-Sitosterol + NADP+ (R07488, EC 1.3.1.-). Catalysed by Delta24-sterol reductase: DHCR24.
- Episterol <=> 5-Dehydroepisterol. Episterol + 2 Ferrocytochrome b5 + Oxygen + 2 H+ <=> 5-Dehydroepisterol + 2 Ferricytochrome b5 + 2 H2O (R07491, EC 1.14.19.20). Catalysed by Delta7-sterol 5-desaturase: SC5D.
- 5-Dehydroepisterol <=> 24-Methylenecholesterol (R07492, EC 1.3.1.21). Catalysed by 7-dehydrocholesterol reductase: DHCR7.
- 24-Methylenecholesterol <=> Campesterol. 24-Methylenecholesterol + NADPH + H+ <=> Campesterol + NADP+ (R07493, EC 1.3.1.-). Catalysed by Delta24-sterol reductase: DHCR24.
- (3S)-Citramalyl-CoA <=> Acetyl-CoA + Pyruvate (R00237, EC 4.1.3.25). Catalysed by (S)-citramalyl-CoA lyase: CLYBL (104168508).
- OPC8-CoA <=> trans-2-Enoyl-OPC8-CoA. OPC8-CoA + FAD <=> trans-2-Enoyl-OPC8-CoA + FADH2 (R07888, EC 1.3.3.6). Catalysed by acyl-CoA oxidase: ACOX1, ACOX3.
- 3-Oxo-OPC8-CoA <=> OPC6-CoA. OPC6-CoA + Acetyl-CoA <=> CoA + 3-Oxo-OPC8-CoA (R07891, EC 2.3.1.16). Catalysed by acetyl-CoA acyltransferase 1: ACAA1.
- OPC6-CoA <=> trans-2-Enoyl-OPC6-CoA. OPC6-CoA + FAD <=> trans-2-Enoyl-OPC6-CoA + FADH2 (R07892, EC 1.3.3.6). Catalysed by acyl-CoA oxidase: ACOX1, ACOX3.
- 3-Oxo-OPC6-CoA <=> OPC4-CoA. OPC4-CoA + Acetyl-CoA <=> CoA + 3-Oxo-OPC6-CoA (R07895, EC 2.3.1.16). Catalysed by acetyl-CoA acyltransferase 1: ACAA1.
- OPC4-CoA <=> trans-2-Enoyl-OPC4-CoA. OPC4-CoA + FAD <=> trans-2-Enoyl-OPC4-CoA + FADH2 (R07896, EC 1.3.3.6). Catalysed by acyl-CoA oxidase: ACOX1, ACOX3.
- 3-Oxo-OPC4-CoA <=> (+)-7-Isojasmonic acid CoA. (+)-7-Isojasmonic acid CoA + Acetyl-CoA <=> CoA + 3-Oxo-OPC4-CoA (R07899, EC 2.3.1.16). Catalysed by acetyl-CoA acyltransferase 1: ACAA1.
- Citrate <=> Acetyl-CoA. ATP + Citrate + CoA <=> ADP + Orthophosphate + Acetyl-CoA + Oxaloacetate (R00352, EC 2.3.3.8). Catalysed by ATP citrate (pro-S)-lyase: ACLY (104158578).
- (2S)-Ethylmalonyl-CoA <=> (2R)-Ethylmalonyl-CoA (R09979, EC 5.1.99.1). Catalysed by methylmalonyl-CoA/ethylmalonyl-CoA epimerase: MCEE.
- 2-Oxoglutarate <=> L-Glutamate. L-Glutamate + NADP+ + H2O <=> 2-Oxoglutarate + Ammonia + NADPH + H+ (R00248, EC 1.4.1.3). Catalysed by glutamate dehydrogenase (NAD(P)+): 104165986.
- D-Erythrose 4-phosphate + Glycerone phosphate <=> Sedoheptulose 1,7-bisphosphate. Sedoheptulose 1,7-bisphosphate <=> Glycerone phosphate + D-Erythrose 4-phosphate (R01829, EC 4.1.2.13). Catalysed by fructose-bisphosphate aldolase, class I: ALDOB.
- Dihydrofolate <=> Tetrahydrofolate. Tetrahydrofolate + NAD+ <=> Dihydrofolate + NADH + H+ (R00936, EC 1.5.1.3). Catalysed by dihydrofolate reductase: DHFR (104156530).
- Dihydrofolate <=> Tetrahydrofolate. Tetrahydrofolate + NADP+ <=> Dihydrofolate + NADPH + H+ (R00939, EC 1.5.1.3). Catalysed by dihydrofolate reductase: DHFR.
- 3-Methyl-2-oxobutanoic acid <=> L-Valine. L-Valine + 2-Oxoglutarate <=> 3-Methyl-2-oxobutanoic acid + L-Glutamate (R01214, EC 2.6.1.42). Catalysed by branched-chain amino acid aminotransferase: BCAT1.
- (S)-3-Methyl-2-oxopentanoic acid <=> L-Isoleucine. L-Isoleucine + 2-Oxoglutarate <=> (S)-3-Methyl-2-oxopentanoic acid + L-Glutamate (R02199, EC 2.6.1.42). Catalysed by branched-chain amino acid aminotransferase: BCAT1.
- D-Glycerate <=> 2-Phospho-D-glycerate. D-Glycerate + ATP <=> 2-Phospho-D-glycerate + ADP (R08572, EC 2.7.1.165). Catalysed by glycerate 2-kinase: GLYCTK (104162183).
- Malonyl-[acp] methyl ester <=> 3-Ketoglutaryl-[acp] methyl ester. Malonyl-[acp] methyl ester + Malonyl-[acyl-carrier protein] <=> 3-Ketoglutaryl-[acp] methyl ester + CO2 + Acyl-carrier protein (R10115, EC 2.3.1.179). Catalysed by 3-oxoacyl-[acyl-carrier-protein] synthase II: OXSM.
- Glutaryl-[acp] methyl ester <=> 3-Ketopimeloyl-[acp] methyl ester. Glutaryl-[acp] methyl ester + Malonyl-[acyl-carrier protein] <=> 3-Ketopimeloyl-[acp] methyl ester + CO2 + Acyl-carrier protein (R10119, EC 2.3.1.179). Catalysed by 3-oxoacyl-[acyl-carrier-protein] synthase II: OXSM.
- alpha-D-Sedoheptulopyranose 7-phosphate <=> 2-epi-5-epi-Valiolone. alpha-D-Sedoheptulopyranose 7-phosphate <=> 2-epi-5-epi-Valiolone + Orthophosphate (R10937, EC 4.2.3.152). Catalysed by 2-epi-5-epi-valiolone synthase: 104164038.
- Dodecanoyl-[acyl-carrier protein] <=> Dodecanoic acid. Dodecanoyl-[acyl-carrier protein] + H2O <=> Acyl-carrier protein + Dodecanoic acid (R04014, EC 3.1.2.21). Catalysed by medium-chain acyl-[acyl-carrier-protein] hydrolase: OLAH (104158046).
- Uridine <=> alpha-D-Ribose 1-phosphate. Uridine + Orthophosphate <=> Uracil + alpha-D-Ribose 1-phosphate (R01876, EC 2.4.2.3). Catalysed by uridine phosphorylase: UPP1 (104156431), 104169140.
- Riboflavin <=> FMN. ATP + Riboflavin <=> ADP + FMN (R00549, EC 2.7.1.26). Catalysed by riboflavin kinase: 104163348, 104163381.
- FMN <=> FAD. ATP + FMN <=> Diphosphate + FAD (R00161, EC 2.7.7.2). Catalysed by FAD synthetase: FLAD1 (104165048).
- 5-Methoxy-2-methyl-3-(all-trans-polyprenyl)benzene-1,4-diol <=> 3-Demethylubiquinol. 5-Methoxy-2-methyl-3-(all-trans-polyprenyl)benzene-1,4-diol + Reduced acceptor + Oxygen <=> 3-Demethylubiquinol + Acceptor + H2O (R12067, EC 1.14.99.60). Catalysed by 3-demethoxyubiquinol 3-hydroxylase: COQ7.
- L-Cystathionine <=> L-Homocysteine. L-Cystathionine + H2O <=> L-Homocysteine + Ammonia + Pyruvate (R01286, EC 4.4.1.13). Catalysed by kynurenine---oxoglutarate transaminase / cysteine-S-conjugate beta-lyase / glutamine---phenylpyruvate transaminase: KYAT1 (104158118), KYAT3 (104165001).
- L-Homocysteine <=> L-Methionine. 5-Methyltetrahydrofolate + L-Homocysteine <=> Tetrahydrofolate + L-Methionine (R00946, EC 2.1.1.13). Catalysed by 5-methyltetrahydrofolate--homocysteine methyltransferase: 104161473.
- Cob(II)yrinate a,c diamide <=> Adenosyl cobyrinate a,c diamide. 2 ATP + 2 Cob(II)yrinate a,c diamide + [Reduced NADPH---hemoprotein reductase] <=> 2 Triphosphate + 2 Adenosyl cobyrinate a,c diamide + [Oxidized NADPH---hemoprotein reductase] (R12184, EC 2.5.1.17). Catalysed by cob(I)alamin adenosyltransferase: MMAB (104160986).
- 5-Carboxy-2-pentenoyl-CoA <=> (3S)-3-Hydroxyadipyl-CoA. 5-Carboxy-2-pentenoyl-CoA + H2O <=> (3S)-3-Hydroxyadipyl-CoA (R06942, EC 4.2.1.17). Catalysed by enoyl-CoA hydratase / 3-hydroxyacyl-CoA dehydrogenase / 3,2-trans-enoyl-CoA isomerase: EHHADH; enoyl-CoA hydratase / long-chain 3-hydroxyacyl-CoA dehydrogenase: HADHA.
- (3S)-3-Hydroxyadipyl-CoA <=> 3-Oxoadipyl-CoA. (3S)-3-Hydroxyadipyl-CoA + NAD+ <=> 3-Oxoadipyl-CoA + NADH + H+ (R06941, EC 1.1.1.35). Catalysed by 3-hydroxyacyl-CoA dehydrogenase: HADH; enoyl-CoA hydratase / 3-hydroxyacyl-CoA dehydrogenase / 3,2-trans-enoyl-CoA isomerase: EHHADH.
- D-Fructose 6-phosphate <=> D-Mannose 6-phosphate. D-Mannose 6-phosphate <=> D-Fructose 6-phosphate (R00772, EC 5.3.1.8). Catalysed by mannose-6-phosphate isomerase: MPI (104167425).
- Oxaloacetate <=> L-Aspartate. L-Aspartate + 2-Oxoglutarate <=> Oxaloacetate + L-Glutamate (R00355, EC 2.6.1.1). Catalysed by aspartate aminotransferase, cytoplasmic: GOT1; aspartate aminotransferase, mitochondrial: GOT2.
